Porphyrin metabolism - Agarivorans sp. Z349TD_7
KEGG pathway agaz00860
Organism: Agarivorans sp. Z349TD_7 (Prokaryotes > Bacteria > other Gammaproteobacteria > Agarivorans)
The steps and any description are KEGG's general ones. This genome's genes are matched to them by orthology.
Only part of this genome's gene assignments is listed here.
Class: Metabolism > Metabolism of cofactors and vitamins

## Reactions
- L-Glutamyl-tRNA(Glu) => (S)-4-Amino-5-oxopentanoate. L-Glutamyl-tRNA(Glu) + NADPH + H+ <=> (S)-4-Amino-5-oxopentanoate + tRNA(Glu) + NADP+ (R04109, EC 1.2.1.70). Catalysed by glutamyl-tRNA reductase: hemA (ACRRSZ_22090).
- Uroporphyrinogen III => Coproporphyrinogen III. Uroporphyrinogen III <=> Coproporphyrinogen III + 4 CO2 (R03197, EC 4.1.1.37). Catalysed by uroporphyrinogen decarboxylase: hemE (ACRRSZ_10220).
- Uroporphyrinogen I => Coproporphyrinogen I. Uroporphyrinogen I <=> Coproporphyrinogen I + 4 CO2 (R04972, EC 4.1.1.37). Catalysed by uroporphyrinogen decarboxylase: hemE.
